Transport, periplasmatic in an organism or community that the file does not name (part 6 of 7)
Subsystem of universal_model (complicatedZ/CGP), a genome-scale metabolic model of an organism or community that the file does not name. It holds 1581 reactions.

1133. Tolfenamic Acid M5A diffusion extracellular to periplasm
   Tolfenamic Acid M5A [extracellular space] <=> Tolfenamic Acid M5A [periplasm]

1134. Glucuronate transport in via proton symport Tolfenamic Acid M5A, periplasmatic
   H+ [periplasm] + Tolfenamic Acid M5A [periplasm] => H+ [cytosol] + Tolfenamic Acid M5A [cytosol]

1135. Tolfenamic Acid M5B diffusion extracellular to periplasm
   Tolfenamic Acid M5B [extracellular space] <=> Tolfenamic Acid M5B [periplasm]

1136. Glucuronate transport in via proton symport Tolfenamic Acid M5B, periplasmatic
   H+ [periplasm] + Tolfenamic Acid M5B [periplasm] => H+ [cytosol] + Tolfenamic Acid M5B [cytosol]

1137. N-(2-Methyl-3-Chloro-5-Hydroxyphenyl)-Anthranilic Acid  diffusion extracellular to periplasm
   N-(2-Methyl-3-Chloro-5-Hydroxyphenyl)-Anthranilic Acid [extracellular space] <=> N-(2-Methyl-3-Chloro-5-Hydroxyphenyl)-Anthranilic Acid [periplasm]

1138. Glucuronate transport in via proton symport N-(2-Methyl-3-Chloro-5-Hydroxyphenyl)-Anthranilic Acid, periplasmatic
   H+ [periplasm] + N-(2-Methyl-3-Chloro-5-Hydroxyphenyl)-Anthranilic Acid [periplasm] => H+ [cytosol] + N-(2-Methyl-3-Chloro-5-Hydroxyphenyl)-Anthranilic Acid [cytosol]

1139. beta-glucuronidase reaction product export N-(2-Methyl-3-Chloro-5-Hydroxyphenyl)-Anthranilic Acid, periplasmatic
   N-(2-Methyl-3-Chloro-5-Hydroxyphenyl)-Anthranilic Acid [cytosol] => N-(2-Methyl-3-Chloro-5-Hydroxyphenyl)-Anthranilic Acid [periplasm]

1140. N-(2-Carboxy-3-Chlorophenyl)-Anthranilic Acid  diffusion extracellular to periplasm
   N-(2-Carboxy-3-Chlorophenyl)-Anthranilic Acid [extracellular space] <=> N-(2-Carboxy-3-Chlorophenyl)-Anthranilic Acid [periplasm]

1141. Glucuronate transport in via proton symport N-(2-Carboxy-3-Chlorophenyl)-Anthranilic Acid, periplasmatic
   H+ [periplasm] + N-(2-Carboxy-3-Chlorophenyl)-Anthranilic Acid [periplasm] => H+ [cytosol] + N-(2-Carboxy-3-Chlorophenyl)-Anthranilic Acid [cytosol]

1142. N-(2-Methyl-3-Chloro-4-Metoxyphenyl)-Anthranilic Acid  diffusion extracellular to periplasm
   N-(2-Methyl-3-Chloro-4-Metoxyphenyl)-Anthranilic Acid [extracellular space] <=> N-(2-Methyl-3-Chloro-4-Metoxyphenyl)-Anthranilic Acid [periplasm]

1143. Glucuronate transport in via proton symport N-(2-Methyl-3-Chloro-4-Metoxyphenyl)-Anthranilic Acid, periplasmatic
   H+ [periplasm] + N-(2-Methyl-3-Chloro-4-Metoxyphenyl)-Anthranilic Acid [periplasm] => H+ [cytosol] + N-(2-Methyl-3-Chloro-4-Metoxyphenyl)-Anthranilic Acid [cytosol]

1144. Tolfenamic Acid diffusion extracellular to periplasm
   Tolfenamic Acid [extracellular space] <=> Tolfenamic Acid [periplasm]

1145. Telmisartan Glucuronide diffusion extracellular to periplasm
   Telmisartan Glucuronide [extracellular space] <=> Telmisartan Glucuronide [periplasm]

1146. Glucuronate transport in via proton symport Telmisartan Glucuronide, periplasmatic
   H+ [periplasm] + Telmisartan Glucuronide [periplasm] => H+ [cytosol] + Telmisartan Glucuronide [cytosol]

1147. Telmisartan diffusion extracellular to periplasm
   Telmisartan [extracellular space] <=> Telmisartan [periplasm]

1148. thiomethyl-conjugate-acetaminophen diffusion extracellular to periplasm
   thiomethyl-conjugate-acetaminophen [extracellular space] <=> thiomethyl-conjugate-acetaminophen [periplasm]

1149. Tolcapone N-Acetyl Amino Glucuronide diffusion extracellular to periplasm
   Tolcapone N-Acetyl Amino Glucuronide [extracellular space] <=> Tolcapone N-Acetyl Amino Glucuronide [periplasm]

1150. Glucuronate transport in via proton symport Tolcapone N-Acetyl Amino Glucuronide, periplasmatic
   H+ [periplasm] + Tolcapone N-Acetyl Amino Glucuronide [periplasm] => H+ [cytosol] + Tolcapone N-Acetyl Amino Glucuronide [cytosol]

1151. Tolcapone N-Acetyl Amino Metabolite diffusion extracellular to periplasm
   Tolcapone N-Acetyl Amino Metabolite [extracellular space] <=> Tolcapone N-Acetyl Amino Metabolite [periplasm]

1152. Tolcapone Amine Glucuronide diffusion extracellular to periplasm
   Tolcapone Amine Glucuronide [extracellular space] <=> Tolcapone Amine Glucuronide [periplasm]

1153. Glucuronate transport in via proton symport Tolcapone Amine Glucuronide, periplasmatic
   H+ [periplasm] + Tolcapone Amine Glucuronide [periplasm] => H+ [cytosol] + Tolcapone Amine Glucuronide [cytosol]

1154. Tolcapone Amine Derivative diffusion extracellular to periplasm
   Tolcapone Amine Derivative [extracellular space] <=> Tolcapone Amine Derivative [periplasm]

1155. Tolcapone 3-Beta-D-Glucuronide diffusion extracellular to periplasm
   Tolcapone 3-Beta-D-Glucuronide [extracellular space] <=> Tolcapone 3-Beta-D-Glucuronide [periplasm]

1156. Glucuronate transport in via proton symport Tolcapone 3-Beta-D-Glucuronide, periplasmatic
   H+ [periplasm] + Tolcapone 3-Beta-D-Glucuronide [periplasm] => H+ [cytosol] + Tolcapone 3-Beta-D-Glucuronide [cytosol]

1157. Tolcapone?Ñ?è diffusion extracellular to periplasm
   Tolcapone [extracellular space] <=> Tolcapone [periplasm]

1158. Tempol Hydroxylamine diffusion extracellular to periplasm
   Tempol Hydroxylamine [extracellular space] <=> Tempol Hydroxylamine [periplasm]

1159. Tempol 1-O-Glucuronide And 4-O-Glucoside diffusion extracellular to periplasm
   Tempol 1-O-Glucuronide And 4-O-Glucoside [extracellular space] <=> Tempol 1-O-Glucuronide And 4-O-Glucoside [periplasm]

1160. Glucuronate transport in via proton symport Tempol 1-O-Glucuronide And 4-O-Glucoside, periplasmatic
   H+ [periplasm] + Tempol 1-O-Glucuronide And 4-O-Glucoside [periplasm] => H+ [cytosol] + Tempol 1-O-Glucuronide And 4-O-Glucoside [cytosol]

1161. Tempol 4-O-Glucuronide diffusion extracellular to periplasm
   Tempol 4-O-Glucuronide [extracellular space] <=> Tempol 4-O-Glucuronide [periplasm]

1162. Glucuronate transport in via proton symport Tempol 4-O-Glucuronide, periplasmatic
   H+ [periplasm] + Tempol 4-O-Glucuronide [periplasm] => H+ [cytosol] + Tempol 4-O-Glucuronide [cytosol]

1163. Tempol 4-O-Glucoside diffusion extracellular to periplasm
   Tempol 4-O-Glucoside [extracellular space] <=> Tempol 4-O-Glucoside [periplasm]

1164. thiomethyl-sulphoxide-acetaminophen-glucuronide diffusion extracellular to periplasm
   thiomethyl-sulphoxide-acetaminophen-glucuronide [extracellular space] <=> thiomethyl-sulphoxide-acetaminophen-glucuronide [periplasm]

1165. Glucuronate transport in via proton symport thiomethyl-sulphoxide-acetaminophen-glucuronide, periplasmatic
   H+ [periplasm] + thiomethyl-sulphoxide-acetaminophen-glucuronide [periplasm] => H+ [cytosol] + thiomethyl-sulphoxide-acetaminophen-glucuronide [cytosol]

1166. 5-Fluorouracil diffusion extracellular to periplasm
   5-Fluorouracil [extracellular space] <=> 5-Fluorouracil [periplasm]

1167. 5-Fluorouracil transport via Faciliated Diffusion, periplasmatic
   5-Fluorouracil [periplasm] <=> 5-Fluorouracil [cytosol]

1168. Amylopectin, 900 repeat units diffusion extracellular to periplasm
   Amylopectin, 900 repeat units [extracellular space] <=> Amylopectin, 900 repeat units [periplasm]

1169. amylose (n=300 repeat units, alpha-1,4-glc) diffusion extracellular to periplasm
   amylose (n=300 repeat units, alpha-1,4-glc) [extracellular space] <=> amylose (n=300 repeat units, alpha-1,4-glc) [periplasm]

1170. Arabinan, polymer of 1,5-a-L-linked arabinofuranose units substituted by 1,3 or 1,2 linked branches, MW ~ 15000 Da (REF: www.meg... <Preview truncated at 128 characters>
   Arabinan [extracellular space] <=> Arabinan [periplasm]

1171. Arabinoxylan, 30 xyl_D, 18 arab_L, 3 gal, 3 glc_D diffusion extracellular to periplasm
   Arabinoxylan [extracellular space] <=> Arabinoxylan [periplasm]

1172. beta-glucans diffusion extracellular to periplasm
   beta-glucans [extracellular space] <=> beta-glucans [periplasm]

1173. Dextran 40, 1,6-alpha-D-Glucan diffusion extracellular to periplasm
   Dextran 40, 1,6-alpha-D-Glucan [extracellular space] <=> Dextran 40, 1,6-alpha-D-Glucan [periplasm]

1174. 5,6-Dihydro-5-fluorouracil diffusion extracellular to periplasm
   5,6-Dihydro-5-fluorouracil [extracellular space] <=> 5,6-Dihydro-5-fluorouracil [periplasm]

1175. 5,6-Dihydro 5-Fluoro Uracil Transport via Faciliated Diffusion, periplasmatic
   5,6-Dihydro-5-fluorouracil [periplasm] <=> 5,6-Dihydro-5-fluorouracil [cytosol]

1176. Carob galactomannan, Gal:Man ratio 22/78. 220 gal, 780 man assumed diffusion extracellular to periplasm
   Carob galactomannan [extracellular space] <=> Carob galactomannan [periplasm]

1177. Glucosamine 2,6-sulfate diffusion extracellular to periplasm
   Glucosamine 2,6-sulfate [extracellular space] <=> Glucosamine 2,6-sulfate [periplasm]

1178. Konjac glucomannan, MW 77,500 (PMID:17962981), Man:Glc ~ 2:1. -> 286 man, 143 glc_D diffusion extracellular to periplasm
   Konjac glucomannan [extracellular space] <=> Konjac glucomannan [periplasm]

1179. glycogen, structure 2 (glycogenin-1,6-{7[1,4-Glc], 4[1,4-Glc]}) diffusion extracellular to periplasm
   glycogen, structure 2 (glycogenin-1,6-{7[1,4-Glc], 4[1,4-Glc]}) [extracellular space] <=> glycogen, structure 2 (glycogenin-1,6-{7[1,4-Glc], 4[1,4-Glc]}) [periplasm]

1180. glycogen, structure 4 (glycogenin-1,6-{2[1,4-Glc], [1,4-Glc]}) diffusion extracellular to periplasm
   glycogen, structure 4 (glycogenin-1,6-{2[1,4-Glc], [1,4-Glc]}) [extracellular space] <=> glycogen, structure 4 (glycogenin-1,6-{2[1,4-Glc], [1,4-Glc]}) [periplasm]

1181. glycogen, structure 5 (glycogenin-2[1,4-Glc]) diffusion extracellular to periplasm
   glycogen, structure 5 (glycogenin-2[1,4-Glc]) [extracellular space] <=> glycogen, structure 5 (glycogenin-2[1,4-Glc]) [periplasm]

1182. Product AS3TASE_HS2, GlcN2S-IdoA-GlcNAc-GlcA-Gal-Gal-Xyl-L-Ser (protein) diffusion extracellular to periplasm
   Heparan sulfate degradation product 10 [extracellular space] <=> Heparan sulfate degradation product 10 [periplasm]

1183. Product GAM2STASE_HS3, GlcN-IdoA-GlcNAc-GlcA-Gal-Gal-Xyl-L-Ser (protein) diffusion extracellular to periplasm
   Heparan sulfate degradation product 11 [extracellular space] <=> Heparan sulfate degradation product 11 [periplasm]

1184. Product GLCNACASE_HS2, GlcA-GlcNAc-IdoA-Gal-Gal-Xyl-L-Ser (protein) diffusion extracellular to periplasm
   Heparan sulfate degradation product 12 [extracellular space] <=> Heparan sulfate degradation product 12 [periplasm]

1185. Product GLCAASE_HS, GlcNAc-IdoA-Gal-Gal-Xyl-L-Ser (protein) diffusion extracellular to periplasm
   Heparan sulfate degradation product 13 [extracellular space] <=> Heparan sulfate degradation product 13 [periplasm]

1186. Product GLCNACASE_HS3, IdoA-Gal-Gal-Xyl-L-Ser (protein) diffusion extracellular to periplasm
   Heparan sulfate degradation product 14 [extracellular space] <=> Heparan sulfate degradation product 14 [periplasm]

1187. Product IDOURASE_HS3, Gal-Gal-Xyl-L-Ser (protein) diffusion extracellular to periplasm
   Heparan sulfate degradation product 15 [extracellular space] <=> Heparan sulfate degradation product 15 [periplasm]

1188. Product 1 HEPARL1_e, IdoA-GlcN2,6diS-GlcA-GlcN2,3,6triS diffusion extracellular to periplasm
   Heparan sulfate degradation product 1 [extracellular space] <=> Heparan sulfate degradation product 1 [periplasm]

1189. Product 2 HEPARL1_e, IdoA2S-GlcN2,6diS-IdoA2S-GlcNAc3S-GlcA-Gal-Gal-Xyl-L-Ser (protein) diffusion extracellular to periplasm
   Heparan sulfate degradation product 2 [extracellular space] <=> Heparan sulfate degradation product 2 [periplasm]

1190. Product IDOURASE_HS1, GlcN2,6diS-GlcA-GlcN2,3,6triS diffusion extracellular to periplasm
   Heparan sulfate degradation product 3 [extracellular space] <=> Heparan sulfate degradation product 3 [periplasm]

1191. Product AS6TASE_HS1, GlcN2S-GlcA-GlcN2,3diS diffusion extracellular to periplasm
   Heparan sulfate degradation product 4 [extracellular space] <=> Heparan sulfate degradation product 4 [periplasm]

1192. Product AS3TASE_HS1, GlcN2S-GlcA-GlcN2S diffusion extracellular to periplasm
   Heparan sulfate degradation product 5 [extracellular space] <=> Heparan sulfate degradation product 5 [periplasm]

1193. Product GAM2STASE_HS2, GlcN-GlcA-GlcN diffusion extracellular to periplasm
   Heparan sulfate degradation product 6 [extracellular space] <=> Heparan sulfate degradation product 6 [periplasm]

1194. Product IS2TASE_HS1, IdoA-GlcN2,6diS-IdoA-GlcNAc3S-GlcA-Gal-Gal-Xyl-L-Ser (protein) diffusion extracellular to periplasm
   Heparan sulfate degradation product 7 [extracellular space] <=> Heparan sulfate degradation product 7 [periplasm]

1195. Product IDOURASE_HS2, GlcN2,6diS-IdoA-GlcNAc3S-GlcA-Gal-Gal-Xyl-L-Ser (protein) diffusion extracellular to periplasm
   Heparan sulfate degradation product 8 [extracellular space] <=> Heparan sulfate degradation product 8 [periplasm]

1196. Product AS6TASE_HS2, GlcN2S-IdoA-GlcNAc3S-GlcA-Gal-Gal-Xyl-L-Ser (protein) diffusion extracellular to periplasm
   Heparan sulfate degradation product 9 [extracellular space] <=> Heparan sulfate degradation product 9 [periplasm]

1197. Undegradable product GALASE_HS, Xyl-L-Ser (protein) diffusion extracellular to periplasm
   Undegradable product Heparan sulfate [extracellular space] <=> Undegradable product Heparan sulfate [periplasm]

1198. heparan sulfate proteoglycan diffusion extracellular to periplasm
   heparan sulfate proteoglycan [extracellular space] <=> heparan sulfate proteoglycan [periplasm]

1199. Levan, 1000 fructose units diffusion extracellular to periplasm
   Levan, 1000 fructose units [extracellular space] <=> Levan, 1000 fructose units [periplasm]

1200. Levanbiose diffusion extracellular to periplasm
   Levanbiose [extracellular space] <=> Levanbiose [periplasm]

1201. levanbiose transport, periplasmatic
   ATP [cytosol] + H2O [cytosol] + Levanbiose [periplasm] => ADP [cytosol] + H+ [cytosol] + phosphate [cytosol] + Levanbiose [cytosol]

1202. Levantriose diffusion extracellular to periplasm
   Levantriose [extracellular space] <=> Levantriose [periplasm]

1203. Levantetraose diffusion extracellular to periplasm
   Levantetraose [extracellular space] <=> Levantetraose [periplasm]

1204. Lichenin from Icelandic moss diffusion extracellular to periplasm
   Lichenin from Icelandic moss [extracellular space] <=> Lichenin from Icelandic moss [periplasm]

1205. Laminaribiose diffusion extracellular to periplasm
   Laminaribiose [extracellular space] <=> Laminaribiose [periplasm]

1206. laminarin (n=30 repeat units, beta -1,3 glc) diffusion extracellular to periplasm
   laminarin (n=30 repeat units, beta -1,3 glc) [extracellular space] <=> laminarin (n=30 repeat units, beta -1,3 glc) [periplasm]

1207. maltotriose diffusion extracellular to periplasm
   maltotriose [extracellular space] <=> maltotriose [periplasm]

1208. Maltotriose transport via ABC system, periplasmatic, EC 3.6.3
   ATP [cytosol] + H2O [cytosol] + maltotriose [periplasm] => ADP [cytosol] + H+ [cytosol] + maltotriose [cytosol] + phosphate [cytosol]

1209. pullulan (n=1200 repeat units, alpha-1,4 and alph-1,6 bounds) diffusion extracellular to periplasm
   pullulan (n=1200 repeat units, alpha-1,4 and alph-1,6 bounds) [extracellular space] <=> pullulan (n=1200 repeat units, alpha-1,4 and alph-1,6 bounds) [periplasm]

1210. Tyr-194 of apo-glycogenin protein (primer for glycogen synthesis) diffusion extracellular to periplasm
   Tyr-194 of apo-glycogenin protein (primer for glycogen synthesis) [extracellular space] <=> Tyr-194 of apo-glycogenin protein (primer for glycogen synthesis) [periplasm]

1211. Urea diffusion extracellular to periplasm
   Urea [extracellular space] <=> Urea [periplasm]

1212. Urea Transport via Facilitate Diffusion, periplasmatic
   Urea [periplasm] <=> Urea [cytosol]

1213. Xyluglucan, PMID:16663672, Fry SC 1989. 600 glc_D, 360 xyl_D, 108 gal, 60 fuc_L, 6 arab_L diffusion extracellular to periplasm
   Xyloglucan [extracellular space] <=> Xyloglucan [periplasm]

1214. chenodeoxycholate diffusion extracellular to periplasm
   chenodeoxycholate [extracellular space] <=> chenodeoxycholate [periplasm]

1215. Bile acid transport, chenodeoxycholate, periplasmatic
   H+ [periplasm] + chenodeoxycholate [periplasm] <=> H+ [cytosol] + chenodeoxycholate [cytosol]

1216. Cholate diffusion extracellular to periplasm
   Cholate [extracellular space] <=> Cholate [periplasm]

1217. Bile acid transport, cholate, periplasmatic
   H+ [periplasm] + Cholate [periplasm] <=> H+ [cytosol] + Cholate [cytosol]

1218. glycochenodeoxycholate diffusion extracellular to periplasm
   glycochenodeoxycholate [extracellular space] <=> glycochenodeoxycholate [periplasm]

1219. Glycocholate diffusion extracellular to periplasm
   glycocholate [extracellular space] <=> glycocholate [periplasm]

1220. Taurocholate diffusion extracellular to periplasm
   taurocholate [extracellular space] <=> taurocholate [periplasm]

1221. taurochenodeoxycholate diffusion extracellular to periplasm
   taurochenodeoxycholate [extracellular space] <=> taurochenodeoxycholate [periplasm]

1222. Oat spelt xylan, MW 79200 (DOI: 10.1002/masy.200551405) = 528 xyl_D diffusion extracellular to periplasm
   Oat spelt xylan [extracellular space] <=> Oat spelt xylan [periplasm]

1223. 2-Oxobutanoate diffusion extracellular to periplasm
   2-Oxobutanoate [extracellular space] <=> 2-Oxobutanoate [periplasm]

1224. 2-Oxobutanoate transport via proton symport, reversible, periplasmatic
   H+ [periplasm] + 2-Oxobutanoate [periplasm] <=> 2-Oxobutanoate [cytosol] + H+ [cytosol]

1225. 5-aminosalicylic acid (Mesalamine) diffusion extracellular to periplasm
   5-Aminosalicylic Acid (Mesalamine) [extracellular space] <=> 5-Aminosalicylic Acid (Mesalamine) [periplasm]

1226. 5-Aminosalicylic Acid (Mesalamine) transport via proton symport, periplasmatic
   H+ [periplasm] + 5-Aminosalicylic Acid (Mesalamine) [periplasm] <=> H+ [cytosol] + 5-Aminosalicylic Acid (Mesalamine) [cytosol]

1227. 5-aminosalicylic acid permease, periplasmatic
   5-Aminosalicylic Acid (Mesalamine) [periplasm] <=> 5-Aminosalicylic Acid (Mesalamine) [cytosol]

1228. 5-aminosalicylic acid ABC transporter, periplasmatic
   ATP [cytosol] + H2O [cytosol] + 5-Aminosalicylic Acid (Mesalamine) [periplasm] => ADP [cytosol] + H+ [cytosol] + phosphate [cytosol] + 5-Aminosalicylic Acid (Mesalamine) [cytosol]

1229. 7-Dehydrochenodeoxycholate diffusion extracellular to periplasm
   7-Dehydrochenodeoxycholate [extracellular space] <=> 7-Dehydrochenodeoxycholate [periplasm]

1230. 3alpha,12alpha-Dihydroxy-7-oxo-5beta-cholanate diffusion extracellular to periplasm
   3alpha,12alpha-Dihydroxy-7-oxo-5beta-cholanate [extracellular space] <=> 3alpha,12alpha-Dihydroxy-7-oxo-5beta-cholanate [periplasm]

1231. Bile acid transport, 7-Dehydrocholate, periplasmatic
   H+ [periplasm] + 3alpha,12alpha-Dihydroxy-7-oxo-5beta-cholanate [periplasm] <=> H+ [cytosol] + 3alpha,12alpha-Dihydroxy-7-oxo-5beta-cholanate [cytosol]

1232. 4-Aminobenzoyl-Beta-Alanine diffusion extracellular to periplasm
   4-Aminobenzoyl-Beta-Alanine [extracellular space] <=> 4-Aminobenzoyl-Beta-Alanine [periplasm]

1233. 4-Aminobenzoyl-Beta-Alanine transport via proton symport, periplasmatic
   H+ [periplasm] + 4-Aminobenzoyl-Beta-Alanine [periplasm] <=> H+ [cytosol] + 4-Aminobenzoyl-Beta-Alanine [cytosol]

1234. Balsalazide diffusion extracellular to periplasm
   Balsalazide [extracellular space] <=> Balsalazide [periplasm]

1235. Balsalazide transport via proton symport, periplasmatic
   H+ [periplasm] + Balsalazide [periplasm] <=> H+ [cytosol] + Balsalazide [cytosol]

1236. Deoxycholate exporter, periplasmatic
   H+ [cytosol] + deoxycholic acid [cytosol] <=> H+ [periplasm] + deoxycholic acid [periplasm]

1237. deoxycholic acid diffusion extracellular to periplasm
   deoxycholic acid [extracellular space] <=> deoxycholic acid [periplasm]

1238. Dimethylamine diffusion extracellular to periplasm
   Dimethylamine [extracellular space] <=> Dimethylamine [periplasm]

1239. Dimethylamine transport via proton symport, reversible, periplasmatic
   H+ [periplasm] + Dimethylamine [periplasm] <=> H+ [cytosol] + Dimethylamine [cytosol]

1240. lithocholate diffusion extracellular to periplasm
   lithocholate [extracellular space] <=> lithocholate [periplasm]

1241. Lithocholate exporter, periplasmatic
   H+ [cytosol] + lithocholate [cytosol] <=> H+ [periplasm] + lithocholate [periplasm]

1242. Menaquinone 7 diffusion extracellular to periplasm
   Menaquinone 7 [extracellular space] <=> Menaquinone 7 [periplasm]

1243. Menaquinone secretion (menaquinone 7), periplasmatic
   Menaquinone 7 [periplasm] => Menaquinone 7 [cytosol]

1244. Menaquinone 7 secretion, periplasmatic
   Menaquinone 7 [cytosol] => Menaquinone 7 [periplasm]

1245. Neoprontosil diffusion extracellular to periplasm
   Neoprontosil [extracellular space] <=> Neoprontosil [periplasm]

1246. Neoprontosil transport via proton symport, periplasmatic
   H+ [periplasm] + Neoprontosil [periplasm] <=> H+ [cytosol] + Neoprontosil [cytosol]

1247. Olsalazine diffusion extracellular to periplasm
   Olsalazine [extracellular space] <=> Olsalazine [periplasm]

1248. Olsalazine transport via proton symport, periplasmatic
   H+ [periplasm] + Olsalazine [periplasm] <=> H+ [cytosol] + Olsalazine [cytosol]

1249. Sulfanilamide diffusion extracellular to periplasm
   Sulfanilamide [extracellular space] <=> Sulfanilamide [periplasm]

1250. Sulfanilamide transport via proton symport, periplasmatic
   H+ [periplasm] + Sulfanilamide [periplasm] <=> H+ [cytosol] + Sulfanilamide [cytosol]

1251. Sulfasalazine diffusion extracellular to periplasm
   Sulfasalazine [extracellular space] <=> Sulfasalazine [periplasm]

1252. Sulfasalazine transport via proton symport, periplasmatic
   H+ [periplasm] + Sulfasalazine [periplasm] <=> H+ [cytosol] + Sulfasalazine [cytosol]

1253. Sulfapyridine diffusion extracellular to periplasm
   Sulfapyridine [extracellular space] <=> Sulfapyridine [periplasm]

1254. Sulfapyridine transport via proton symport, periplasmatic
   H+ [periplasm] + Sulfapyridine [periplasm] <=> H+ [cytosol] + Sulfapyridine [cytosol]

1255. 1,2,4-Triaminobenzene diffusion extracellular to periplasm
   1,2,4-Triaminobenzene [extracellular space] <=> 1,2,4-Triaminobenzene [periplasm]

1256. 1 2 4-Triaminobenzene transport via proton symport, periplasmatic
   H+ [periplasm] + 1,2,4-Triaminobenzene [periplasm] <=> H+ [cytosol] + 1,2,4-Triaminobenzene [cytosol]

1257. Xylooligosaccharide, xylotetraose diffusion extracellular to periplasm
   Xylooligosaccharide, xylotetraose [extracellular space] <=> Xylooligosaccharide, xylotetraose [periplasm]

1258. Xylotetraose transport via ABC system, periplasmatic
   ATP [cytosol] + H2O [cytosol] + Xylooligosaccharide, xylotetraose [periplasm] => ADP [cytosol] + H+ [cytosol] + phosphate [cytosol] + Xylooligosaccharide, xylotetraose [cytosol]

1259. 2-o-methylfucose (rare sugar in rhamnogalacturonan II) diffusion extracellular to periplasm
   2-o-methylfucose (rare sugar in rhamnogalacturonan II) [extracellular space] <=> 2-o-methylfucose (rare sugar in rhamnogalacturonan II) [periplasm]

1260. 2-O-methylxylose (rare sugar in rhamnogalacturonan II) diffusion extracellular to periplasm
   2-O-methylxylose (rare sugar in rhamnogalacturonan II) [extracellular space] <=> 2-O-methylxylose (rare sugar in rhamnogalacturonan II) [periplasm]

1261. 3-deoxy-d-lyxo-heptulosaric acid (rare sugar in rhamnogalacturonan II) diffusion extracellular to periplasm
   3-deoxy-d-lyxo-heptulosaric acid (rare sugar in rhamnogalacturonan II) [extracellular space] <=> 3-deoxy-d-lyxo-heptulosaric acid (rare sugar in rhamnogalacturonan II) [periplasm]

1262. Aceric acid (3-C-carboxy-5-deoxy-l-xylose) (rare sugar in rhamnogalacturonan II) diffusion extracellular to periplasm
   Aceric acid (3-C-carboxy-5-deoxy-l-xylose) (rare sugar in rhamnogalacturonan II) [extracellular space] <=> Aceric acid (3-C-carboxy-5-deoxy-l-xylose) (rare sugar in rhamnogalacturonan II) [periplasm]

1263. D-Apiose (rare sugar in rhamnogalacturonan II) diffusion extracellular to periplasm
   D-Apiose (rare sugar in rhamnogalacturonan II) [extracellular space] <=> D-Apiose (rare sugar in rhamnogalacturonan II) [periplasm]

1264. Galactan (ECMDB21653) diffusion extracellular to periplasm
   Galactan (ECMDB21653) [extracellular space] <=> Galactan (ECMDB21653) [periplasm]

1265. 3-Deoxy-D-manno-2-octulosonate diffusion extracellular to periplasm
   3-Deoxy-D-manno-2-octulosonate [extracellular space] <=> 3-Deoxy-D-manno-2-octulosonate [periplasm]

1266. Alpha-mannan, yeast, has a MW of about 25000 (PMID: 5461381), equals ~ 140 mannose units. ID according to iMM904 diffusion extra... <Preview truncated at 128 characters>
   Alpha-mannan, yeast, has a MW of about 25000 (PMID: 5461381), equals ~ 140 mannose units. ID according to iMM904 [extracellular space] <=> Alpha-mannan, yeast, has a MW of about 25000 (PMID: 5461381), equals ~ 140 mannose units. ID according to iMM904 [periplasm]

1267. Phenol diffusion extracellular to periplasm
   Phenol [extracellular space] <=> Phenol [periplasm]

1268. Phenol reversible transport via proton symport, periplasmatic
   H+ [periplasm] + Phenol [periplasm] <=> H+ [cytosol] + Phenol [cytosol]

1269. D-Psicose diffusion extracellular to periplasm
   D-Psicose [extracellular space] <=> D-Psicose [periplasm]

1270. D-Psicose transport via ABC system, periplasmatic
   ATP [cytosol] + H2O [cytosol] + D-Psicose [periplasm] => ADP [cytosol] + H+ [cytosol] + phosphate [cytosol] + D-Psicose [cytosol]

1271. Wine rhamnogalacturonan II transport extracellular to periplasmatic
   Wine rhamnogalacturonan II, MW ~ 5-10 kDa, 37% galur, 16% rmn, 3% fuc-L, 11% arab-L, 6% gal, 5% glcur, 4% 2omfuc, 3% 2omxyl, 6% ... <Preview truncated at 128 characters> [extracellular space] <=> Wine rhamnogalacturonan II, MW ~ 5-10 kDa, 37% galur, 16% rmn, 3% fuc-L, 11% arab-L, 6% gal, 5% glcur, 4% 2omfuc, 3% 2omxyl, 6% ... <Preview truncated at 128 characters> [periplasm]

1272. beta-glucuronidase reaction product export,1-hydroxy S-ibuprofen, periplasmatic
   1-hydroxy S-ibuprofen [cytosol] => 1-hydroxy S-ibuprofen [periplasm]

1273. beta-glucuronidase reaction product export 1-OH-midazolam, periplasmatic
   1-OH-midazolam [cytosol] => 1-OH-midazolam [periplasm]

1274. beta-glucuronidase reaction product export 2-hydroxy-atorvastatin-acid / ortho-hydroxy-atorvastatin acid, periplasmatic
   2-hydroxy-atorvastatin-acid / ortho-hydroxy-atorvastatin acid [cytosol] => 2-hydroxy-atorvastatin-acid / ortho-hydroxy-atorvastatin acid [periplasm]

1275. beta-glucuronidase reaction product export 2-hydroxy-atorvastatin-lactone / ortho-hydroxy-atorvastatin lactone, periplasmatic
   2-hydroxy-atorvastatin-lactone / ortho-hydroxy-atorvastatin lactone [cytosol] => 2-hydroxy-atorvastatin-lactone / ortho-hydroxy-atorvastatin lactone [periplasm]

1276. beta-glucuronidase reaction product export,2-hydroxy-S-ibuprofen, periplasmatic
   2-hydroxy-S-ibuprofen [cytosol] => 2-hydroxy-S-ibuprofen [periplasm]

1277. beta-glucuronidase reaction product export 2-Hydroxycarbamazepine, periplasmatic
   2-Hydroxycarbamazepine [cytosol] => 2-Hydroxycarbamazepine [periplasm]

1278. beta-glucuronidase reaction product export 2-Hydroxymetronidazole, periplasmatic
   2-Hydroxymetronidazole [cytosol] => 2-Hydroxymetronidazole [periplasm]

1279. beta-glucuronidase reaction product export,3-hydroxy S-ibuprofen, periplasmatic
   3-hydroxy S-ibuprofen [cytosol] => 3-hydroxy S-ibuprofen [periplasm]

1280. beta-glucuronidase reaction product export 3-methoxy-acetaminophen, periplasmatic
   3-methoxy-acetaminophen [cytosol] => 3-methoxy-acetaminophen [periplasm]

1281. beta-glucuronidase reaction product export 3-Hydroxycarbamazepine, periplasmatic
   3-Hydroxycarbamazepine [cytosol] => 3-Hydroxycarbamazepine [periplasm]

1282. beta-glucuronidase reaction product export 3-Hydroxydesloratadine, periplasmatic
   3-Hydroxydesloratadine [cytosol] => 3-Hydroxydesloratadine [periplasm]

1283. beta-glucuronidase reaction product export 3-Hydroxy N-Desethylamiodarone (3-Hydroxy_MDEA) (M8), periplasmatic
   3-Hydroxy N-Desethylamiodarone (3-Hydroxy_MDEA) (M8) [cytosol] => 3-Hydroxy N-Desethylamiodarone (3-Hydroxy_MDEA) (M8) [periplasm]

1284. beta-glucuronidase reaction product export 3-Hydroxymorphinan, periplasmatic
   3-Hydroxymorphinan [cytosol] => 3-Hydroxymorphinan [periplasm]

1285. beta-glucuronidase reaction product export 4-Dehydroxytempol, periplasmatic
   4-Dehydroxytempol [cytosol] => 4-Dehydroxytempol [periplasm]

1286. beta-glucuronidase reaction product export 4-OH-midazolam, periplasmatic
   4-OH-midazolam [cytosol] => 4-OH-midazolam [periplasm]

1287. beta-glucuronidase reaction product export 4-Hydroxydiclofenac, periplasmatic
   4-Hydroxydiclofenac [cytosol] => 4-Hydroxydiclofenac [periplasm]

1288. beta-glucuronidase reaction product export 4-Hydroxybenzyl Ketoprofen, periplasmatic
   4-Hydroxybenzyl Ketoprofen [cytosol] => 4-Hydroxybenzyl Ketoprofen [periplasm]

1289. beta-glucuronidase reaction product export 4-Hydroxy Levamisole (M1), periplasmatic
   4-Hydroxy Levamisole (M1) [cytosol] => 4-Hydroxy Levamisole (M1) [periplasm]

1290. beta-glucuronidase reaction product export 4-Hydroxymethamphetamine, periplasmatic
   4-Hydroxymethamphetamine [cytosol] => 4-Hydroxymethamphetamine [periplasm]

1291. beta-glucuronidase reaction product export 4-Hydroxypropanolol, periplasmatic
   4-Hydroxypropanolol [cytosol] => 4-Hydroxypropanolol [periplasm]

1292. beta-glucuronidase reaction product export 4-Hydroxytriazolam, periplasmatic
   4-Hydroxytriazolam [cytosol] => 4-Hydroxytriazolam [periplasm]

1293. beta-glucuronidase reaction product export 4-Hydroxyvoriconazole, periplasmatic
   4-Hydroxyvoriconazole [cytosol] => 4-Hydroxyvoriconazole [periplasm]

1294. beta-glucuronidase reaction product export 5-hydroxy-fluvastatin, periplasmatic
   5-hydroxy-fluvastatin [cytosol] => 5-hydroxy-fluvastatin [periplasm]

1295. beta-glucuronidase reaction product export 5-Hydroxy-Sulfapyridine, periplasmatic
   5-Hydroxy-Sulfapyridine [cytosol] => 5-Hydroxy-Sulfapyridine [periplasm]

1296. beta-glucuronidase reaction product export 6-beta-OH-gliclazide, periplasmatic
   6-beta-OH-gliclazide [cytosol] => 6-beta-OH-gliclazide [periplasm]

1297. beta-glucuronidase reaction product export 6-hydroxy-fluvastatin, periplasmatic
   6-hydroxy-fluvastatin [cytosol] => 6-hydroxy-fluvastatin [periplasm]

1298. beta-glucuronidase reaction product export,7-beta-OH-gliclazide, periplasmatic
   7-beta-OH-gliclazide [cytosol] => 7-beta-OH-gliclazide [periplasm]

1299. beta-glucuronidase reaction product export 7-hydroxy-Efavirenz, periplasmatic
   7-hydroxy-Efavirenz [cytosol] => 7-hydroxy-Efavirenz [periplasm]

1300. beta-glucuronidase reaction product export 8 14-Dihydroxyefavirenz, periplasmatic
   8,14-Dihydroxyefavirenz [cytosol] => 8,14-Dihydroxyefavirenz [periplasm]

1301. beta-glucuronidase reaction product export 8-hydroxy-Efavirenz, periplasmatic
   8-hydroxy-Efavirenz [cytosol] => 8-hydroxy-Efavirenz [periplasm]

1302. beta-glucuronidase reaction product export Acetaminophen, periplasmatic
   acetaminophen/ paracetamol [cytosol] => acetaminophen/ paracetamol [periplasm]

1303. beta-glucuronidase reaction product export Acetyl 4-Aminobenzoylglycine, periplasmatic
   Acetyl 4-Aminobenzoylglycine [cytosol] => Acetyl 4-Aminobenzoylglycine [periplasm]

1304. beta-glucuronidase reaction product export 4-Hydroxyalprazolam, periplasmatic
   4-Hydroxyalprazolam [cytosol] => 4-Hydroxyalprazolam [periplasm]

1305. beta-glucuronidase reaction product export Alpha-Hydroxyalprazolam, periplasmatic
   Alpha-Hydroxyalprazolam [cytosol] => Alpha-Hydroxyalprazolam [periplasm]

1306. beta-glucuronidase reaction product export Desmethylalfentanil (AM14), periplasmatic
   Desmethylalfentanil (AM14) [cytosol] => Desmethylalfentanil (AM14) [periplasm]

1307. beta-glucuronidase reaction product export AM1c (cyclosporine), periplasmatic
   AM1c (cyclosporine) [cytosol] => AM1c (cyclosporine) [periplasm]

1308. beta-glucuronidase reaction product export N-(4-Hydroxyphenyl)Propanamide (AM5), periplasmatic
   N-(4-Hydroxyphenyl)Propanamide (AM5) [cytosol] => N-(4-Hydroxyphenyl)Propanamide (AM5) [periplasm]

1309. beta-glucuronidase reaction product export Desmethylnoralfentanil (AM6), periplasmatic
   Desmethylnoralfentanil (AM6) [cytosol] => Desmethylnoralfentanil (AM6) [periplasm]

1310. beta-glucuronidase reaction product export Carboxylamiodarone (M12), periplasmatic
   Carboxylamiodarone (M12) [cytosol] => Carboxylamiodarone (M12) [periplasm]

1311. beta-glucuronidase reaction product export Amiodarone, periplasmatic
   Amiodarone [cytosol] => Amiodarone [periplasm]

1312. beta-glucuronidase reaction product export Oxidation Product Of M3 M6, periplasmatic
   Oxidation Product Of M3 M6 [cytosol] => Oxidation Product Of M3 M6 [periplasm]

1313. beta-glucuronidase reaction product export 4-Aminobenzoylglycine, periplasmatic
   4-Aminobenzoylglycine [cytosol] => 4-Aminobenzoylglycine [periplasm]

1314. beta-glucuronidase reaction product export atorvastatin-acid, periplasmatic
   atorvastatin-acid [cytosol] => atorvastatin-acid [periplasm]

1315. beta-glucuronidase reaction product export atorvastatin-lactone, periplasmatic
   atorvastatin-lactone [cytosol] => atorvastatin-lactone [periplasm]

1316. beta-glucuronidase reaction product export (Bis-(P-Hydroxyphenyl)-Pyridyl-2-Methane, periplasmatic
   (Bis-(P-Hydroxyphenyl)-Pyridyl-2-Methane [cytosol] => (Bis-(P-Hydroxyphenyl)-Pyridyl-2-Methane [periplasm]

1317. beta-glucuronidase reaction product export BILR 355, periplasmatic
   BILR 355 [cytosol] => BILR 355 [periplasm]

1318. beta-glucuronidase reaction product export BILR M14, periplasmatic
   BILR M14 [cytosol] => BILR M14 [periplasm]

1319. beta-glucuronidase reaction product export BILR M7, periplasmatic
   BILR M7 [cytosol] => BILR M7 [periplasm]

1320. beta-glucuronidase reaction product export Bosentan, periplasmatic
   Bosentan [cytosol] => Bosentan [periplasm]

1321. beta-glucuronidase reaction product export,S-carboxy ibuprofen, periplasmatic
   S-carboxy ibuprofen [cytosol] => S-carboxy ibuprofen [periplasm]

1322. beta-glucuronidase reaction product export Carbamazepine, periplasmatic
   Carbamazepine [cytosol] => Carbamazepine [periplasm]

1323. beta-glucuronidase reaction product export CD6168, periplasmatic
   CD6168 [cytosol] => CD6168 [periplasm]

1324. beta-glucuronidase reaction product export Carboxycelecoxib, periplasmatic
   Carboxycelecoxib [cytosol] => Carboxycelecoxib [periplasm]

1325. beta-glucuronidase reaction product export Celecoxib, periplasmatic
   Celecoxib [cytosol] => Celecoxib [periplasm]

1326. beta-glucuronidase reaction product export Clopidogrel Carboxylic Acid, periplasmatic
   Clopidogrel Carboxylic Acid [cytosol] => Clopidogrel Carboxylic Acid [periplasm]

1327. beta-glucuronidase reaction product export cerivastatin-M1, periplasmatic
   cerivastatin-M1 [cytosol] => cerivastatin-M1 [periplasm]

1328. beta-glucuronidase reaction product export cerivastatin-M23, periplasmatic
   cerivastatin-M23 [cytosol] => cerivastatin-M23 [periplasm]

1329. beta-glucuronidase reaction product export Deaminated Amiodarone (M5), periplasmatic
   Deaminated Amiodarone (M5) [cytosol] => Deaminated Amiodarone (M5) [periplasm]

1330. beta-glucuronidase reaction product export Diclofenac, periplasmatic
   Diclofenac [cytosol] => Diclofenac [periplasm]

1331. beta-glucuronidase reaction product export Di-N-Desethylamiodarone (DDEA), periplasmatic
   Di-N-Desethylamiodarone (DDEA) [cytosol] => Di-N-Desethylamiodarone (DDEA) [periplasm]

1332. beta-glucuronidase reaction product export Desmethylastemizole, periplasmatic
   Desmethylastemizole [cytosol] => Desmethylastemizole [periplasm]

1333. beta-glucuronidase reaction product export Digoxin, periplasmatic
   Digoxin [cytosol] => Digoxin [periplasm]

1334. beta-glucuronidase reaction product export Deleobuvir, periplasmatic
   Deleobuvir [cytosol] => Deleobuvir [periplasm]

1335. beta-glucuronidase reaction product export 5-O-Desmethyl Donepezil, periplasmatic
   5-O-Desmethyl Donepezil [cytosol] => 5-O-Desmethyl Donepezil [periplasm]

1336. beta-glucuronidase reaction product export 6-O-Desmethyldonepezil, periplasmatic
   6-O-Desmethyldonepezil [cytosol] => 6-O-Desmethyldonepezil [periplasm]

1337. beta-glucuronidase reaction product export Donepezil Metabolite M9, periplasmatic
   Donepezil Metabolite M9 [cytosol] => Donepezil Metabolite M9 [periplasm]

1338. beta-glucuronidase reaction product export Etravarine Dihydroxylated (M4  M5  M6), periplasmatic
   Etravarine Dihydroxylated (M4, M5, M6) [cytosol] => Etravarine Dihydroxylated (M4, M5, M6) [periplasm]

1339. beta-glucuronidase reaction product export Dihydroxyvoriconazole, periplasmatic
   Dihydroxyvoriconazole [cytosol] => Dihydroxyvoriconazole [periplasm]

1340. beta-glucuronidase reaction product export Dextrorphan, periplasmatic
   Dextrorphan [cytosol] => Dextrorphan [periplasm]